AGORA2 Escherichia coli LCT EC106: Glycerophospholipid metabolism (part 1 of 2)
Organism: Escherichia coli LCT EC106
205 reactions and 76 genes.

1. 2-Acyl-1-(1-alkenyl)-sn-glycero-3-phosphate hydrolase (AAGPH)
   2-Acyl-1-(1-Alkenyl)-Sn-Glycero-3-Phosphate + H2O ⇌ 1-Alkenyl-2-acylglycerol + 2 H+ + phosphate  (cytosol)
   Genes: WP_001298457.1

2. CDPcholine:1-alkenyl-2-acylglycerol cholinephosphotransferase (AAGCPT)
   1-Alkenyl-2-acylglycerol + CDPcholine ⇌ Choline plasmalogen + CMP + H+  (cytosol)
   Genes: WP_001296197.1

3. Acetyl-CoA:1-alkyl-sn-glycero-3-phosphate 2-O-acetyltransferase (AGPAT)
   1-alkyl-sn-glycerol 3-phosphate(1-) + Acetyl-CoA + H+ ⇌ 2-Acetyl-1-alkyl-sn-glycero-3-phosphate + CoA  (cytosol)
   Genes: UW5_RS0109660 or WP_000989440.1

4. 14-methyl-hexa-decanoyl-ACP[acyl-carrier-protein] transferase (AIHPDCOATA), EC 2.3.1.180
   14-methyl-hexa-decanoyl-ACP + CoA ⇌ acyl carrier protein + fa12coa,Anteiso-C17:0 CoA Anteisoheptadecanoyl-CoA  (cytosol)
   Genes: UW5_RS0124175 or UW5_RS0111100

5. 2-methylbutanoyl-CoA[acyl-carrier-protein] transferase (2MBCOATA), EC 2.3.1.180
   2-methylbutanoyl-CoA(4-) + acyl carrier protein ⇌ 2-methylbutanoyl-ACP,2-methylbutyryl-ACP + CoA  (cytosol)
   Genes: UW5_RS0124175 or UW5_RS0111100

6. 12-methyl-tetra-decanoyl-ACP[acyl-carrier-protein] transferase (AIPDCOATA), EC 2.3.1.180
   12-methyl-tetra-decanoyl-ACP + CoA ⇌ acyl carrier protein + fa4coa,Anteiso-C15:0 CoA Anteisopentadecanoyl-CoA  (cytosol)
   Genes: UW5_RS0124175 or UW5_RS0111100

7. 2-methylpropionyl-CoA[acyl-carrier-protein] transferase (IBCOATA), EC 2.3.1.180
   acyl carrier protein + isobutyryl-CoA(4-) ⇌ 2-methylpropionyl-ACP,isobutyryl-ACP + CoA  (cytosol)
   Genes: UW5_RS0111100 or UW5_RS0124175

8. 14-methyl-pentadecanoyl-ACP[acyl-carrier-protein] transferase (IHDCOATA), EC 2.3.1.180
   14-methyl-pentadecanoyl-ACP + CoA ⇌ acyl carrier protein + fa6coa,Iso-C16:0 CoA Isohexadecanoyl-CoA  (cytosol)
   Genes: UW5_RS0111100 or UW5_RS0124175

9. 15-methyl-hexa-decanoyl-ACP[acyl-carrier-protein] transferase (IHPDCOATA), EC 2.3.1.180
   15-methyl-hexa-decanoyl-ACP + CoA ⇌ acyl carrier protein + fa11coa, Iso-C17:0 CoA Isoheptadecanoyl-CoA  (cytosol)
   Genes: UW5_RS0124175 or UW5_RS0111100

10. 13-methyl-tetra-decanoyl-ACP[acyl-carrier-protein] transferase (IPDCOATA), EC 2.3.1.180
   13-methyl-tetra-decanoyl-ACP + CoA ⇌ acyl carrier protein + fa3coa,Iso-C15:0 CoA Isopentadecanoyl-CoA  (cytosol)
   Genes: UW5_RS0124175 or UW5_RS0111100

11. 12-methyl-tridecanoyl-ACP[acyl-carrier-protein] transferase (ITDCOATA), EC 2.3.1.180
   12-methyl-tridecanoyl-ACP + CoA ⇌ acyl carrier protein + fa1coa,Iso-C14:0 CoA Isotetradecanoyl-CoA  (cytosol)
   Genes: UW5_RS0111100 or UW5_RS0124175

12. 3-methylbutanoyl-CoA[acyl-carrier-protein] transferase (IVCOATA), EC 2.3.1.180
   acyl carrier protein + Isovaleryl-CoA ⇌ 3-methylbutanoyl-ACP,isovaleryl-ACP + CoA  (cytosol)
   Genes: UW5_RS0111100 or UW5_RS0124175

13. hexadecanoyl-ACP[acyl-carrier-protein] transferase (PMTCOATA), EC 2.3.1.180
   CoA + Palmitoyl-ACP (n-C16:0ACP) ⇌ acyl carrier protein + Palmitoyl-CoA (n-C16:0CoA)  (cytosol)
   Genes: UW5_RS0111100 or UW5_RS0124175

14. stearyl-ACP[acyl-carrier-protein] transferase (STCOATA), EC 2.3.1.180
   CoA + Octadecanoyl-ACP (n-C18:0ACP) ⇌ acyl carrier protein + Stearoyl-CoA (n-C18:0CoA)  (cytosol)
   Genes: UW5_RS0111100 or UW5_RS0124175

15. tetradecanoyl-ACP[acyl-carrier-protein] transferase (TDCOATA), EC 2.3.1.180
   CoA + Myristoyl-ACP (n-C14:0ACP) ⇌ acyl carrier protein + Tetradecanoyl-CoA (n-C14:0CoA)  (cytosol)
   Genes: UW5_RS0111100 or UW5_RS0124175

16. myristoyl-1-acylglycerol-3-phosphate O-acyltransferase (ACOAAGPAT140), EC 2.3.1.51
   1-tetradecanoyl-sn-glycerol 3-phosphate + Tetradecanoyl-CoA (n-C14:0CoA) → CoA + 1,2-ditetradecanoyl-sn-glycerol 3-phosphate  (cytosol)
   Genes: WP_001443202.1 or WP_000965712.1 or UW5_RS0121470

17. CDP-diacylglycerol synthetase (n-C14:0) (DASYN140), EC 2.7.7.41
   CTP + H+ + 1,2-ditetradecanoyl-sn-glycerol 3-phosphate → CDP-1,2-ditetradecanoylglycerol + Diphosphate  (cytosol)
   Genes: UW5_RS0114670 or WP_000922440.1 or UW5_RS0107915

18. CDP-Diacylglycerol pyrophostatase (n-C14:0) (CDAPPA140), EC 3.6.1.26
   CDP-1,2-ditetradecanoylglycerol + H2O → CMP + 2 H+ + 1,2-ditetradecanoyl-sn-glycerol 3-phosphate  (cytosol)
   Genes: UW5_RS0118090 or WP_001298413.1

19. Phosphatidylglycerol synthase (n-C14:0) (PGSA140), EC 2.7.8.5
   CDP-1,2-ditetradecanoylglycerol + Glycerol 3-phosphate → CMP + H+ + Phosphatidylglycerophosphate (ditetradecanoyl, n-C14:0)  (cytosol)
   Genes: UW5_RS0110475 or WP_001160187.1 or UW5_RS0107910

20. phosphatidylglycerol phosphate phosphatase (n-C14:0) (PGPP140), EC 3.1.3.27
   H2O + Phosphatidylglycerophosphate (ditetradecanoyl, n-C14:0) → Phosphatidylglycerol (ditetradecanoyl, n-C14:0) + phosphate  (cytosol)
   Genes: (WP_000154049.1 or UW5_RS0100220) or (UW5_RS0107510 or WP_001256548.1)

21. myristoyl-cardiolipin synthase (CLPNS140), EC 2.7.8.-
   2 Phosphatidylglycerol (ditetradecanoyl, n-C14:0) ⇌ cardiolipin (tetratetradecanoyl, n-C14:0) + Glycerol  (cytosol)
   Genes: UW5_RS0107360 or UW5_RS0119440

22. palmitoyl-cardiolipin synthase (CLPNS160), EC 2.7.8.-
   2 Phosphatidylglycerol (dihexadecanoyl, n-C16:0) ⇌ cardiolipin (tetrahexadecanoyl, n-C16:0) + Glycerol  (cytosol)
   Genes: UW5_RS0107360 or UW5_RS0119440

23. stearoyl-cardiolipin synthase (CLPNS180), EC 2.7.8.-
   2 Phosphatidylglycerol (dioctadecanoyl, n-C18:0) ⇌ cardiolipin (tetraoctadecanoyl, n-C18:0) + Glycerol  (cytosol)
   Genes: UW5_RS0119440 or UW5_RS0107360

24. anteisopentadecanoyl-cardiolipin synthase (CLPNSAI15), EC 2.7.8.-
   2 Phosphatidylglycerol (12-methyl-tetradecanoyl, anteiso-C15) ⇌ cardiolipin (12-methyl-tetradecanoyl, anteiso-C15) + Glycerol  (cytosol)
   Genes: UW5_RS0107360 or UW5_RS0119440

25. anteisoheptadecanoyl-cardiolipin synthase (CLPNSAI17), EC 2.7.8.-
   2 Phosphatidylglycerol (14-methyl-hexadecanoyl, anteiso-C17) ⇌ cardiolipin (14-methyl-hexadecanoyl, anteiso-C17) + Glycerol  (cytosol)
   Genes: UW5_RS0107360 or UW5_RS0119440

26. isotetradecanoyl-cardiolipin synthase (CLPNSI14), EC 2.7.8.-
   2 Phosphatidylglycerol (12-methyltridecanoyl, iso-C14) ⇌ cardiolipin (12-methyl-tridecanoyl, iso-C14) + Glycerol  (cytosol)
   Genes: UW5_RS0107360 or UW5_RS0119440

27. isopentadecanoyl-cardiolipin synthase (CLPNSI15), EC 2.7.8.-
   2 Phosphatidylglycerol (13-methyltetradecanoyl, iso-C15) ⇌ cardiolipin (13-methyl-tetradecanoyl, iso-C15) + Glycerol  (cytosol)
   Genes: UW5_RS0107360 or UW5_RS0119440

28. isohexadecanoyl-cardiolipin synthase (CLPNSI16), EC 2.7.8.-
   2 Phosphatidylglycerol (14-methylpentadecanoyl, iso-C16) ⇌ cardiolipin (14-methyl-pentadecanoyl, iso-C16) + Glycerol  (cytosol)
   Genes: UW5_RS0107360 or UW5_RS0119440

29. isoheptadecanoyl-cardiolipin synthase (CLPNSI17), EC 2.7.8.-
   2 Phosphatidylglycerol (15-methyl-hexadecanoyl, iso-C17) ⇌ cardiolipin (15-methyl-hexadecanoyl, iso-C17) + Glycerol  (cytosol)
   Genes: UW5_RS0119440 or UW5_RS0107360

30. Glycerol dehydrogenase (GLYCDx), EC 1.1.1.6
   Glycerol + NAD+ → glycerone + H+ + NADH  (cytosol)
   Genes: (UW5_RS0118255 or WP_000374004.1 or UW5_RS0118560) or (UW5_RS0118255 or WP_000374004.1 or UW5_RS0118560)

31. Glycerol Kinase (GLYK), EC 2.7.1.30
   ATP + Glycerol → ADP + Glycerol 3-phosphate + H+  (cytosol)
   Genes: UW5_RS0118130 or WP_000136799.1

32. glycerol-3-phosphate acyltransferase (C12:0) (G3PAT120), EC 2.3.1.15
   Dodecanoyl-ACP (n-C12:0ACP) + Glycerol 3-phosphate → 1-acyl-sn-glycerol 3-phosphate(2-) + acyl carrier protein  (cytosol)
   Genes: (WP_001272796.1 or UW5_RS0111640) or (UW5_RS0124165 and UW5_RS0121720)

33. 1-tetradecanoyl-sn-glycerol 3-phosphate O-acyltransferase (n-C12:0) (AGPAT120), EC 2.3.1.51
   1-acyl-sn-glycerol 3-phosphate(2-) + Dodecanoyl-ACP (n-C12:0ACP) → acyl carrier protein + 1,2-didodecanoyl-sn-glycerol 3-phosphate  (cytosol)
   Genes: WP_001443202.1 or UW5_RS0121470 or WP_000965712.1

34. CDP-diacylglycerol synthetase (n-C12:0) (DASYN120), EC 2.7.7.41
   CTP + H+ + 1,2-didodecanoyl-sn-glycerol 3-phosphate → CDP-1,2-didodecanoylglycerol + Diphosphate  (cytosol)
   Genes: WP_000922440.1 or UW5_RS0107915 or UW5_RS0114670

35. CDP-Diacylglycerol pyrophostatase (n-C12:0) (CDAPPA120), EC 3.6.1.26
   CDP-1,2-didodecanoylglycerol + H2O → CMP + 2 H+ + 1,2-didodecanoyl-sn-glycerol 3-phosphate  (cytosol)
   Genes: WP_001298413.1 or UW5_RS0118090

36. Phosphatidylglycerol synthase (n-C12:0) (PGSA120), EC 2.7.8.5
   CDP-1,2-didodecanoylglycerol + Glycerol 3-phosphate → CMP + H+ + Phosphatidylglycerophosphate (didodecanoyl, n-C12:0)  (cytosol)
   Genes: UW5_RS0110475 or WP_001160187.1 or UW5_RS0107910

37. phosphatidylglycerol phosphate phosphatase (n-C14:0) (PGPP120), EC 3.1.3.27
   H2O + Phosphatidylglycerophosphate (didodecanoyl, n-C12:0) → Phosphatidylglycerol (didodecanoyl, n-C12:0) + phosphate  (cytosol)
   Genes: (WP_000154049.1 or UW5_RS0100220) or (WP_001256548.1 or UW5_RS0107510)

38. Phosphatidylserine syntase (n-C12:0) (PSSA120), EC 2.7.8.8
   CDP-1,2-didodecanoylglycerol + L-serine → CMP + H+ + phosphatidylserine (didodecanoyl, n-C12:0)  (cytosol)
   Genes: UW5_RS0104325

39. Phosphatidylserine decarboxylase (n-C12:0) (PSD120), EC 4.1.1.65
   H+ + phosphatidylserine (didodecanoyl, n-C12:0) → CO2 + phosphatidylethanolamine (didodecanoyl, n-C12:0)  (cytosol)
   Genes: UW5_RS0112365

40. Lysophospholipase L1 (2-acylglycerophosphotidate, n-C12:0) (LPLIPAL1A120), EC 3.1.1.5
   1-acyl-sn-glycerol 3-phosphate(2-) + H2O → laurate + Glycerol 3-phosphate + H+  (cytosol)
   Genes: WP_000487654.1 or UW5_RS0117545

41. glycerol-3-phosphate acyltransferase (C14:0) (G3PAT140), EC 2.3.1.15
   Glycerol 3-phosphate + Myristoyl-ACP (n-C14:0ACP) → 1-tetradecanoyl-sn-glycerol 3-phosphate + acyl carrier protein  (cytosol)
   Genes: (UW5_RS0111640 or WP_001272796.1) or (UW5_RS0124165 and UW5_RS0121720)

42. 1-tetradecanoyl-sn-glycerol 3-phosphate O-acyltransferase (n-C14:0) (AGPAT140), EC 2.3.1.51
   1-tetradecanoyl-sn-glycerol 3-phosphate + Myristoyl-ACP (n-C14:0ACP) → acyl carrier protein + 1,2-ditetradecanoyl-sn-glycerol 3-phosphate  (cytosol)
   Genes: WP_000965712.1 or UW5_RS0121470 or WP_001443202.1

43. Lysophospholipase L1 (2-acylglycerophosphotidate, n-C14:0) (LPLIPAL1A140), EC 3.1.1.5
   1-tetradecanoyl-sn-glycerol 3-phosphate + H2O → Glycerol 3-phosphate + H+ + tetradecanoate (n-C14:0)  (cytosol)
   Genes: WP_000487654.1 or UW5_RS0117545

44. glycerol-3-phosphate acyltransferase (C14:1) (G3PAT141), EC 2.3.1.15
   Glycerol 3-phosphate + cis-tetradec-7-enoyl-[acyl-carrier protein] (n-C14:1) → 1-tetradec-7-enoyl-sn-glycerol 3-phosphate + acyl carrier protein  (cytosol)
   Genes: (WP_001272796.1 or UW5_RS0111640) or (UW5_RS0124165 and UW5_RS0121720)

45. 1-tetradec-7-enoyl-sn-glycerol 3-phosphate O-acyltransferase (n-C14:1) (AGPAT141), EC 2.3.1.51
   1-tetradec-7-enoyl-sn-glycerol 3-phosphate + cis-tetradec-7-enoyl-[acyl-carrier protein] (n-C14:1) → acyl carrier protein + 1,2-ditetradec-7-enoyl-sn-glycerol 3-phosphate  (cytosol)
   Genes: WP_000965712.1 or UW5_RS0121470 or WP_001443202.1

46. CDP-diacylglycerol synthetase (n-C14:1) (DASYN141), EC 2.7.7.41
   CTP + H+ + 1,2-ditetradec-7-enoyl-sn-glycerol 3-phosphate → CDP-1,2-ditetradec-7-enoylglycerol + Diphosphate  (cytosol)
   Genes: UW5_RS0107915 or WP_000922440.1 or UW5_RS0114670

47. CDP-Diacylglycerol pyrophostatase (n-C14:1) (CDAPPA141), EC 3.6.1.26
   CDP-1,2-ditetradec-7-enoylglycerol + H2O → CMP + 2 H+ + 1,2-ditetradec-7-enoyl-sn-glycerol 3-phosphate  (cytosol)
   Genes: UW5_RS0118090 or WP_001298413.1

48. Phosphatidylglycerol synthase (n-C14:1) (PGSA141), EC 2.7.8.5
   CDP-1,2-ditetradec-7-enoylglycerol + Glycerol 3-phosphate → CMP + H+ + Phosphatidylglycerophosphate (ditetradec-7-enoyl, n-C14:1)  (cytosol)
   Genes: UW5_RS0107910 or WP_001160187.1 or UW5_RS0110475

49. phosphatidylglycerol phosphate phosphatase (n-C14:1) (PGPP141), EC 3.1.3.27
   H2O + Phosphatidylglycerophosphate (ditetradec-7-enoyl, n-C14:1) → Phosphatidylglycerol (ditetradec-7-enoyl, n-C14:1) + phosphate  (cytosol)
   Genes: (WP_000154049.1 or UW5_RS0100220) or (WP_001256548.1 or UW5_RS0107510)

50. Phosphatidylserine syntase (n-C14:1) (PSSA141), EC 2.7.8.8
   CDP-1,2-ditetradec-7-enoylglycerol + L-serine → CMP + H+ + phosphatidylserine (ditetradec-7-enoyl, n-C14:1)  (cytosol)
   Genes: UW5_RS0104325

51. Phosphatidylserine decarboxylase (n-C14:1) (PSD141), EC 4.1.1.65
   H+ + phosphatidylserine (ditetradec-7-enoyl, n-C14:1) → CO2 + phosphatidylethanolamine (ditetradec-7-enoyl, n-C14:1)  (cytosol)
   Genes: UW5_RS0112365

52. Lysophospholipase L1 (2-acylglycerophosphotidate, n-C14:1) (LPLIPAL1A141), EC 3.1.1.5
   1-tetradec-7-enoyl-sn-glycerol 3-phosphate + H2O → Glycerol 3-phosphate + H+ + tetradecenoate (n-C14:1)  (cytosol)
   Genes: UW5_RS0117545 or WP_000487654.1

53. glycerol-3-phosphate acyltransferase (C16:0) (G3PAT160), EC 2.3.1.15
   Glycerol 3-phosphate + Palmitoyl-ACP (n-C16:0ACP) → 1-hexadecanoyl-sn-glycerol 3-phosphate + acyl carrier protein  (cytosol)
   Genes: (UW5_RS0111640 or WP_001272796.1) or (UW5_RS0121720 and UW5_RS0124165)

54. palmitoyl-1-acylglycerol-3-phosphate O-acyltransferase (ACOAAGPAT160), EC 2.3.1.51
   1-hexadecanoyl-sn-glycerol 3-phosphate + Palmitoyl-CoA (n-C16:0CoA) → CoA + 1,2-dihexadecanoyl-sn-glycerol 3-phosphate  (cytosol)
   Genes: UW5_RS0121470 or WP_000965712.1 or WP_001443202.1

55. CDP-diacylglycerol synthetase (n-C16:0) (DASYN160), EC 2.7.7.41
   CTP + H+ + 1,2-dihexadecanoyl-sn-glycerol 3-phosphate → CDP-1,2-dihexadecanoylglycerol + Diphosphate  (cytosol)
   Genes: WP_000922440.1 or UW5_RS0107915 or UW5_RS0114670

56. CDP-Diacylglycerol pyrophostatase (n-C16:0) (CDAPPA160), EC 3.6.1.26
   CDP-1,2-dihexadecanoylglycerol + H2O → CMP + 2 H+ + 1,2-dihexadecanoyl-sn-glycerol 3-phosphate  (cytosol)
   Genes: WP_001298413.1 or UW5_RS0118090

57. Phosphatidylglycerol synthase (n-C16:0) (PGSA160), EC 2.7.8.5
   CDP-1,2-dihexadecanoylglycerol + Glycerol 3-phosphate → CMP + H+ + Phosphatidylglycerophosphate (dihexadecanoyl, n-C16:0)  (cytosol)
   Genes: UW5_RS0107910 or UW5_RS0110475 or WP_001160187.1

58. phosphatidylglycerol phosphate phosphatase (n-C16:0) (PGPP160), EC 3.1.3.27
   H2O + Phosphatidylglycerophosphate (dihexadecanoyl, n-C16:0) → Phosphatidylglycerol (dihexadecanoyl, n-C16:0) + phosphate  (cytosol)
   Genes: (WP_000154049.1 or UW5_RS0100220) or (WP_001256548.1 or UW5_RS0107510)

59. Phosphatidylserine syntase (n-C16:0) (PSSA160), EC 2.7.8.8
   CDP-1,2-dihexadecanoylglycerol + L-serine → CMP + H+ + phosphatidylserine (dihexadecanoyl, n-C16:0)  (cytosol)
   Genes: UW5_RS0104325

60. Phosphatidylserine decarboxylase (n-C16:0) (PSD160), EC 4.1.1.65
   H+ + phosphatidylserine (dihexadecanoyl, n-C16:0) → CO2 + phosphatidylethanolamine (dihexadecanoyl, n-C16:0)  (cytosol)
   Genes: UW5_RS0112365

61. 1-hexadecanoyl-sn-glycerol 3-phosphate O-acyltransferase (n-C16:0) (AGPAT160), EC 2.3.1.51
   1-hexadecanoyl-sn-glycerol 3-phosphate + Palmitoyl-ACP (n-C16:0ACP) → acyl carrier protein + 1,2-dihexadecanoyl-sn-glycerol 3-phosphate  (cytosol)
   Genes: UW5_RS0121470 or WP_000965712.1 or WP_001443202.1

62. Lysophospholipase L1 (2-acylglycerophosphotidate, n-C16:0) (LPLIPAL1A160), EC 3.1.1.5
   1-hexadecanoyl-sn-glycerol 3-phosphate + H2O → Glycerol 3-phosphate + H+ + Hexadecanoate (n-C16:0)  (cytosol)
   Genes: UW5_RS0117545 or WP_000487654.1

63. glycerol-3-phosphate acyltransferase (C16:1) (G3PAT161), EC 2.3.1.15
   Glycerol 3-phosphate + cis-hexadec-9-enoyl-[acyl-carrier protein] (n-C16:1) → 1-hexadec-9-enoyl-sn-glycerol 3-phosphate + acyl carrier protein  (cytosol)
   Genes: (WP_001272796.1 or UW5_RS0111640) or (UW5_RS0124165 and UW5_RS0121720)

64. 1-hexadec-7-enoyl-sn-glycerol 3-phosphate O-acyltransferase (n-C16:1) (AGPAT161), EC 2.3.1.51
   1-hexadec-9-enoyl-sn-glycerol 3-phosphate + cis-hexadec-9-enoyl-[acyl-carrier protein] (n-C16:1) → acyl carrier protein + 1,2-dihexadec-9-enoyl-sn-glycerol 3-phosphate  (cytosol)
   Genes: WP_001443202.1 or UW5_RS0121470 or WP_000965712.1

65. CDP-diacylglycerol synthetase (n-C16:1) (DASYN161), EC 2.7.7.41
   CTP + H+ + 1,2-dihexadec-9-enoyl-sn-glycerol 3-phosphate → CDP-1,2-dihexadec-9-enoylglycerol + Diphosphate  (cytosol)
   Genes: WP_000922440.1 or UW5_RS0107915 or UW5_RS0114670

66. CDP-Diacylglycerol pyrophostatase (n-C16:1) (CDAPPA161), EC 3.6.1.26
   CDP-1,2-dihexadec-9-enoylglycerol + H2O → CMP + 2 H+ + 1,2-dihexadec-9-enoyl-sn-glycerol 3-phosphate  (cytosol)
   Genes: WP_001298413.1 or UW5_RS0118090

67. Phosphatidylglycerol synthase (n-C16:1) (PGSA161), EC 2.7.8.5
   CDP-1,2-dihexadec-9-enoylglycerol + Glycerol 3-phosphate → CMP + H+ + Phosphatidylglycerophosphate (dihexadec-9-enoyl, n-C16:1)  (cytosol)
   Genes: UW5_RS0110475 or WP_001160187.1 or UW5_RS0107910

68. phosphatidylglycerol phosphate phosphatase (n-C16:1) (PGPP161), EC 3.1.3.27
   H2O + Phosphatidylglycerophosphate (dihexadec-9-enoyl, n-C16:1) → Phosphatidylglycerol (dihexadec-9-enoyl, n-C16:1) + phosphate  (cytosol)
   Genes: (WP_000154049.1 or UW5_RS0100220) or (WP_001256548.1 or UW5_RS0107510)

69. Phosphatidylserine syntase (n-C16:1) (PSSA161), EC 2.7.8.8
   CDP-1,2-dihexadec-9-enoylglycerol + L-serine → CMP + H+ + phosphatidylserine (dihexadec-9-enoyl, n-C16:1)  (cytosol)
   Genes: UW5_RS0104325

70. Phosphatidylserine decarboxylase (n-C16:1) (PSD161), EC 4.1.1.65
   H+ + phosphatidylserine (dihexadec-9-enoyl, n-C16:1) → CO2 + phosphatidylethanolamine (dihexadec-9enoyl, n-C16:1)  (cytosol)
   Genes: UW5_RS0112365

71. Lysophospholipase L1 (2-acylglycerophosphotidate, n-C16:1) (LPLIPAL1A161), EC 3.1.1.5
   1-hexadec-9-enoyl-sn-glycerol 3-phosphate + H2O → Glycerol 3-phosphate + H+ + Hexadecenoate (n-C16:1)  (cytosol)
   Genes: WP_000487654.1 or UW5_RS0117545

72. glycerol-3-phosphate acyltransferase (C18:0) (G3PAT180), EC 2.3.1.15
   Glycerol 3-phosphate + Octadecanoyl-ACP (n-C18:0ACP) → 1-octadecanoyl-sn-glycerol 3-phosphate + acyl carrier protein  (cytosol)
   Genes: (UW5_RS0111640 or WP_001272796.1) or (UW5_RS0121720 and UW5_RS0124165)

73. stearoyl-1-acylglycerol-3-phosphate O-acyltransferase (ACOAAGPAT180), EC 2.3.1.51
   1-octadecanoyl-sn-glycerol 3-phosphate + Stearoyl-CoA (n-C18:0CoA) → CoA + 1,2-dioctadecanoyl-sn-glycerol 3-phosphate  (cytosol)
   Genes: UW5_RS0121470 or WP_000965712.1 or WP_001443202.1

74. CDP-diacylglycerol synthetase (n-C18:0) (DASYN180), EC 2.7.7.41
   CTP + H+ + 1,2-dioctadecanoyl-sn-glycerol 3-phosphate → CDP-1,2-dioctadecanoylglycerol + Diphosphate  (cytosol)
   Genes: UW5_RS0107915 or WP_000922440.1 or UW5_RS0114670

75. CDP-Diacylglycerol pyrophostatase (n-C18:0) (CDAPPA180), EC 3.6.1.26
   CDP-1,2-dioctadecanoylglycerol + H2O → CMP + 2 H+ + 1,2-dioctadecanoyl-sn-glycerol 3-phosphate  (cytosol)
   Genes: UW5_RS0118090 or WP_001298413.1

76. Phosphatidylglycerol synthase (n-C18:0) (PGSA180), EC 2.7.8.5
   CDP-1,2-dioctadecanoylglycerol + Glycerol 3-phosphate → CMP + H+ + Phosphatidylglycerophosphate (dioctadecanoyl, n-C18:0)  (cytosol)
   Genes: UW5_RS0110475 or WP_001160187.1 or UW5_RS0107910

77. phosphatidylglycerol phosphate phosphatase (n-C18:0) (PGPP180), EC 3.1.3.27
   H2O + Phosphatidylglycerophosphate (dioctadecanoyl, n-C18:0) → Phosphatidylglycerol (dioctadecanoyl, n-C18:0) + phosphate  (cytosol)
   Genes: (UW5_RS0100220 or WP_000154049.1) or (WP_001256548.1 or UW5_RS0107510)

78. Phosphatidylserine syntase (n-C18:0) (PSSA180), EC 2.7.8.8
   CDP-1,2-dioctadecanoylglycerol + L-serine → CMP + H+ + phosphatidylserine (dioctadecanoyl, n-C18:0)  (cytosol)
   Genes: UW5_RS0104325

79. Phosphatidylserine decarboxylase (n-C18:0) (PSD180), EC 4.1.1.65
   H+ + phosphatidylserine (dioctadecanoyl, n-C18:0) → CO2 + phosphatidylethanolamine (dioctadecanoyl, n-C18:0)  (cytosol)
   Genes: UW5_RS0112365

80. 1-octadecanoyl-sn-glycerol 3-phosphate O-acyltransferase (n-C18:0) (AGPAT180), EC 2.3.1.51
   1-octadecanoyl-sn-glycerol 3-phosphate + Octadecanoyl-ACP (n-C18:0ACP) → acyl carrier protein + 1,2-dioctadecanoyl-sn-glycerol 3-phosphate  (cytosol)
   Genes: UW5_RS0121470 or WP_000965712.1 or WP_001443202.1

81. Lysophospholipase L1 (2-acylglycerophosphotidate, n-C18:0) (LPLIPAL1A180), EC 3.1.1.5
   1-octadecanoyl-sn-glycerol 3-phosphate + H2O → Glycerol 3-phosphate + H+ + octadecanoate (n-C18:0)  (cytosol)
   Genes: UW5_RS0117545 or WP_000487654.1

82. glycerol-3-phosphate acyltransferase (C18:1) (G3PAT181), EC 2.3.1.15
   Glycerol 3-phosphate + cis-octadec-11-enoyl-[acyl-carrier protein] (n-C18:1) → 1-octadec-11-enoyl-sn-glycerol 3-phosphate + acyl carrier protein  (cytosol)
   Genes: (UW5_RS0111640 or WP_001272796.1) or (UW5_RS0124165 and UW5_RS0121720)

83. 1-octadec-7-enoyl-sn-glycerol 3-phosphate O-acyltransferase (n-C18:1) (AGPAT181), EC 2.3.1.51
   1-octadec-11-enoyl-sn-glycerol 3-phosphate + cis-octadec-11-enoyl-[acyl-carrier protein] (n-C18:1) → acyl carrier protein + 1,2-dioctadec-11-enoyl-sn-glycerol 3-phosphate  (cytosol)
   Genes: WP_000965712.1 or UW5_RS0121470 or WP_001443202.1

84. CDP-diacylglycerol synthetase (n-C18:1) (DASYN181), EC 2.7.7.41
   CTP + H+ + 1,2-dioctadec-11-enoyl-sn-glycerol 3-phosphate → CDP-1,2-dioctadec-11-enoylglycerol + Diphosphate  (cytosol)
   Genes: UW5_RS0114670 or WP_000922440.1 or UW5_RS0107915

85. CDP-Diacylglycerol pyrophostatase (n-C18:1) (CDAPPA181), EC 3.6.1.26
   CDP-1,2-dioctadec-11-enoylglycerol + H2O → CMP + 2 H+ + 1,2-dioctadec-11-enoyl-sn-glycerol 3-phosphate  (cytosol)
   Genes: WP_001298413.1 or UW5_RS0118090

86. Phosphatidylglycerol synthase (n-C18:1) (PGSA181), EC 2.7.8.5
   CDP-1,2-dioctadec-11-enoylglycerol + Glycerol 3-phosphate → CMP + H+ + Phosphatidylglycerophosphate (dioctadec-11-enoyl, n-C18:1)  (cytosol)
   Genes: UW5_RS0110475 or WP_001160187.1 or UW5_RS0107910

87. phosphatidylglycerol phosphate phosphatase (n-C18:1) (PGPP181), EC 3.1.3.27
   H2O + Phosphatidylglycerophosphate (dioctadec-11-enoyl, n-C18:1) → Phosphatidylglycerol (dioctadec-11-enoyl, n-C18:1) + phosphate  (cytosol)
   Genes: (WP_000154049.1 or UW5_RS0100220) or (UW5_RS0107510 or WP_001256548.1)

88. Phosphatidylserine syntase (n-C18:1) (PSSA181), EC 2.7.8.8
   CDP-1,2-dioctadec-11-enoylglycerol + L-serine → CMP + H+ + phosphatidylserine (dioctadec-11-enoyl, n-C18:1)  (cytosol)
   Genes: UW5_RS0104325

89. Phosphatidylserine decarboxylase (n-C18:1) (PSD181), EC 4.1.1.65
   H+ + phosphatidylserine (dioctadec-11-enoyl, n-C18:1) → CO2 + phosphatidylethanolamine (dioctadec-11-enoyl, n-C18:1)  (cytosol)
   Genes: UW5_RS0112365

90. Lysophospholipase L1 (2-acylglycerophosphotidate, n-C18:1) (LPLIPAL1A181), EC 3.1.1.5
   1-octadec-11-enoyl-sn-glycerol 3-phosphate + H2O → Glycerol 3-phosphate + H+ + octadecenoate (n-C18:1)  (cytosol)
   Genes: UW5_RS0117545 or WP_000487654.1

91. anteisopentadecanoyl-glycerol-3-phosphate O-acyltransferase (G3PATAI15), EC 2.3.1.15
   fa4coa,Anteiso-C15:0 CoA Anteisopentadecanoyl-CoA + Glycerol 3-phosphate + H+ → 1-anteisopentadecanoyl-sn-glycerol 3-phosphate (12-methyl-tetradecanoyl, anteiso-C15) + CoA  (cytosol)
   Genes: (WP_001272796.1 or UW5_RS0111640) or (UW5_RS0124165 and UW5_RS0121720)

92. anteisopentadecanoyl-1-acylglycerol-3-phosphate O-acyltransferase (ACOAAGPATAI15), EC 2.3.1.51
   1-anteisopentadecanoyl-sn-glycerol 3-phosphate (12-methyl-tetradecanoyl, anteiso-C15) + fa4coa,Anteiso-C15:0 CoA Anteisopentadecanoyl-CoA → CoA + H+ + 1,2-dianteisopentadecanoyl-sn-glycerol 3-phosphate (12-methyl-tetradecanoyl, anteiso-C15)  (cytosol)
   Genes: WP_001443202.1 or UW5_RS0121470 or WP_000965712.1

93. anteisopentadecanoyl-phosphatidate cytidylyltransferase (DASYNAI15), EC 2.7.7.41
   CTP + H+ + 1,2-dianteisopentadecanoyl-sn-glycerol 3-phosphate (12-methyl-tetradecanoyl, anteiso-C15) → CDP-1,2-dianteisopentadecanoylglycerol (12-methyl-tetradecanoyl, anteiso-C15) + Diphosphate  (cytosol)
   Genes: WP_000922440.1 or UW5_RS0107915 or UW5_RS0114670

94. anteisopentadecanoyl-CDPdiacylglycerolsn-glycerol-3-phosphate 3-phosphatidyltransferase (PGSAAI15), EC 2.7.8.5
   CDP-1,2-dianteisopentadecanoylglycerol (12-methyl-tetradecanoyl, anteiso-C15) + Glycerol 3-phosphate → CMP + H+ + Phosphatidylglycerophosphate (12-methyl-tetradecanoyl, anteiso-C15)  (cytosol)
   Genes: WP_001160187.1 or UW5_RS0110475 or UW5_RS0107910

95. anteisopentadecanoyl-Phosphatidylglycerophosphate phosphohydrolase (PGPPAI15), EC 3.1.3.27
   H2O + Phosphatidylglycerophosphate (12-methyl-tetradecanoyl, anteiso-C15) → Phosphatidylglycerol (12-methyl-tetradecanoyl, anteiso-C15) + phosphate  (cytosol)
   Genes: (WP_000154049.1 or UW5_RS0100220) or (UW5_RS0107510 or WP_001256548.1)

96. anteisopentadecanoyl-CDPdiacylglycerol-serine O-phosphatidyltransferase (PSSAAI15), EC 2.7.8.8
   CDP-1,2-dianteisopentadecanoylglycerol (12-methyl-tetradecanoyl, anteiso-C15) + L-serine → CMP + H+ + Phosphatidylserine (12-methyl-tetradecanoyl, anteiso-C15)  (cytosol)
   Genes: UW5_RS0104325

97. anteisopentadecanoyl-phosphatidylserine decarboxylase (PSDAI15), EC 4.1.1.65
   H+ + Phosphatidylserine (12-methyl-tetradecanoyl, anteiso-C15) → CO2 + Phosphatidylethanolamine (12-methyl-tetradecanoyl, anteiso-C15)  (cytosol)
   Genes: UW5_RS0112365

98. anteisoheptadecanoyl-glycerol-3-phosphate O-acyltransferase (G3PATAI17), EC 2.3.1.15
   fa12coa,Anteiso-C17:0 CoA Anteisoheptadecanoyl-CoA + Glycerol 3-phosphate → 1-anteisoheptadecanoyl-sn-glycerol 3-phosphate (14-methyl-hexadecanoyl, anteiso-C17) + CoA  (cytosol)
   Genes: (WP_001272796.1 or UW5_RS0111640) or (UW5_RS0121720 and UW5_RS0124165)

99. anteisoheptadecanoyl-1-acylglycerol-3-phosphate O-acyltransferase (ACOAAGPATAI17), EC 2.3.1.51
   1-anteisoheptadecanoyl-sn-glycerol 3-phosphate (14-methyl-hexadecanoyl, anteiso-C17) + fa12coa,Anteiso-C17:0 CoA Anteisoheptadecanoyl-CoA → CoA + 1,2-dianteisoheptadecanoyl-sn-glycerol 3-phosphate (14-methyl-hexadecanoyl, anteiso-C17)  (cytosol)
   Genes: WP_000965712.1 or UW5_RS0121470 or WP_001443202.1

100. anteisoheptadecanoyl-phosphatidate cytidylyltransferase (DASYNAI17), EC 2.7.7.41
   CTP + H+ + 1,2-dianteisoheptadecanoyl-sn-glycerol 3-phosphate (14-methyl-hexadecanoyl, anteiso-C17) → CDP-1,2-dianteisoheptadecanoylglycerol (14-methyl-hexadecanoyl, anteiso-C17) + Diphosphate  (cytosol)
   Genes: UW5_RS0107915 or WP_000922440.1 or UW5_RS0114670

101. anteisoheptadecanoyl-CDPdiacylglycerolsn-glycerol-3-phosphate 3-phosphatidyltransferase (PGSAAI17), EC 2.7.8.5
   CDP-1,2-dianteisoheptadecanoylglycerol (14-methyl-hexadecanoyl, anteiso-C17) + Glycerol 3-phosphate → CMP + H+ + Phosphatidylglycerophosphate (14-methyl-hexadecanoyl, anteiso-C17)  (cytosol)
   Genes: UW5_RS0107910 or WP_001160187.1 or UW5_RS0110475

102. anteisoheptadecanoyl-Phosphatidylglycerophosphate phosphohydrolase (PGPPAI17), EC 3.1.3.27
   H2O + Phosphatidylglycerophosphate (14-methyl-hexadecanoyl, anteiso-C17) → Phosphatidylglycerol (14-methyl-hexadecanoyl, anteiso-C17) + phosphate  (cytosol)
   Genes: (WP_000154049.1 or UW5_RS0100220) or (WP_001256548.1 or UW5_RS0107510)

103. anteisoheptadecanoyl-CDPdiacylglycerol-serine O-phosphatidyltransferase (PSSAAI17), EC 2.7.8.8
   CDP-1,2-dianteisoheptadecanoylglycerol (14-methyl-hexadecanoyl, anteiso-C17) + L-serine → CMP + H+ + Phosphatidylserine (14-methyl-hexadecanoyl, anteiso-C17)  (cytosol)
   Genes: UW5_RS0104325